A KEGG organism pathway
Organism: Curtobacterium sp. 458 (Prokaryotes > Bacteria > Actinomycetota > Curtobacterium)
The steps and any description are KEGG's general ones. This genome's genes are matched to them by orthology.
Only part of this genome's gene assignments is listed here.

Reactions
  Pyruvate => (S)-2-Acetolactate. (S)-2-Acetolactate + CO2 <=> 2 Pyruvate (R00226, EC 2.2.1.6). Catalysed by acetolactate synthase I/III small subunit: ilvN (QPJ90_11740).
  2-Oxobutanoate => (S)-2-Aceto-2-hydroxybutanoate. Pyruvate + 2-Oxobutanoate <=> (S)-2-Aceto-2-hydroxybutanoate + CO2 (R08648, EC 2.2.1.6). Catalysed by acetolactate synthase I/III small subunit: ilvN.
  L-Threonine => 2-Oxobutanoate. L-Threonine <=> 2-Oxobutanoate + Ammonia (R00996, EC 4.3.1.19). Catalysed by threonine dehydratase: ilvA (QPJ90_00870).
  (R)-2-Methylmalate => 2-Methylmaleate. (R)-2-Methylmalate <=> 2-Methylmaleate + H2O (R03896, EC 4.2.1.35). Catalysed by 3-isopropylmalate/(R)-2-methylmalate dehydratase small subunit: leuD (QPJ90_11970).
  2-Methylmaleate => D-erythro-3-Methylmalate. 2-Methylmaleate + H2O <=> D-erythro-3-Methylmalate (R03898, EC 4.2.1.35). Catalysed by 3-isopropylmalate/(R)-2-methylmalate dehydratase small subunit: leuD.
  alpha-Isopropylmalate <=> 2-Isopropylmaleate. alpha-Isopropylmalate <=> 2-Isopropylmaleate + H2O (R03968, EC 4.2.1.33). Catalysed by 3-isopropylmalate/(R)-2-methylmalate dehydratase small subunit: leuD.
  (2R,3S)-3-Isopropylmalate <=> 2-Isopropylmaleate. (2R,3S)-3-Isopropylmalate <=> 2-Isopropylmaleate + H2O (R04001, EC 4.2.1.33). Catalysed by 3-isopropylmalate/(R)-2-methylmalate dehydratase small subunit: leuD.

This pathway is Valine, leucine and isoleucine biosynthesis - Curtobacterium sp. 458.
KEGG pathway curb00290
Class: Metabolism > Amino acid metabolism

Modules complete in this genome
  Isoleucine biosynthesis, threonine => 2-oxobutanoate => isoleucine (M00570)
